SRR9206118.asm1 (Gibbons-Lab/2021_microbiome_course_data): ATP-driven transport
Organism: an organism or community that the file does not name
10 reactions and 7 genes.
The model file names no subsystems; reactions are grouped by the subsystem or pathway that their identifiers have in BiGG, VMH, KEGG or MetaCyc, so a group may be only a fragment of its pathway.

1. L-arginine transport via ABC system, EC 3.6.3.21
   L-Arginine [extracellular space] + ATP [cytosol] + H2O [cytosol] => ADP [cytosol] + L-Arginine [cytosol] + H+ [cytosol] + Phosphate [cytosol]
   Genes: k141_156_58 or k141_64_145 or k141_66_14 or k141_98_15

2. L-asparagine transport via ABC system
   L-Asparagine [extracellular space] + ATP [cytosol] + H2O [cytosol] => ADP [cytosol] + L-Asparagine [cytosol] + H+ [cytosol] + Phosphate [cytosol]
   Genes: k141_156_58 or k141_64_145 or k141_66_14

3. Glycine transport via ABC system
   ATP [cytosol] + Glycine [extracellular space] + H2O [cytosol] => ADP [cytosol] + Glycine [cytosol] + H+ [cytosol] + Phosphate [cytosol]
   Genes: k141_156_58 or k141_64_145 or k141_66_14

4. L-lysine transport via ABC system, EC 3.6.3.21
   ATP [cytosol] + H2O [cytosol] + L-Lysine [extracellular space] => ADP [cytosol] + H+ [cytosol] + L-Lysine [cytosol] + Phosphate [cytosol]
   Genes: k141_156_58 or k141_64_145 or k141_66_14

5. NAabc
   ATP [cytosol] + H2O [cytosol] + Sodium [extracellular space] => ADP [cytosol] + H+ [cytosol] + Sodium [cytosol] + Phosphate [cytosol]
   Genes: k141_138_27 or k141_184_31

6. PHEabc
   ATP [cytosol] + H2O [cytosol] + L-Phenylalanine [extracellular space] => ADP [cytosol] + H+ [cytosol] + L-Phenylalanine [cytosol] + Phosphate [cytosol]
   Genes: k141_156_58 or k141_64_145 or k141_66_14

7. L-serine transport via ABC system
   ATP [cytosol] + H2O [cytosol] + L-Serine [extracellular space] => ADP [cytosol] + H+ [cytosol] + Phosphate [cytosol] + L-Serine [cytosol]
   Genes: k141_156_58 or k141_64_145 or k141_66_14

8. L-threonine transport via ABC system
   ATP [cytosol] + H2O [cytosol] + L-Threonine [extracellular space] => ADP [cytosol] + H+ [cytosol] + Phosphate [cytosol] + L-Threonine [cytosol]
   Genes: k141_156_58 or k141_64_145 or k141_66_14 or k141_75_48

9. TRPabc
   ATP [cytosol] + H2O [cytosol] + L-Tryptophan [extracellular space] => ADP [cytosol] + H+ [cytosol] + Phosphate [cytosol] + L-Tryptophan [cytosol]
   Genes: k141_156_58 or k141_64_145 or k141_66_14

10. TYRabc
   ATP [cytosol] + H2O [cytosol] + L-Tyrosine [extracellular space] => ADP [cytosol] + H+ [cytosol] + Phosphate [cytosol] + L-Tyrosine [cytosol]
   Genes: k141_156_58 or k141_64_145 or k141_66_14

Genes: k141_156_58, k141_64_145, k141_66_14, k141_98_15, k141_138_27, k141_184_31, k141_75_48